KBase model GCF_000011065.1: Histidine metabolism
Organism: Bacteroides thetaiotaomicron VPI-5482
14 reactions and 12 genes.
The model file names no subsystems; reactions are grouped by the subsystem or pathway that their identifiers have in BiGG, VMH, KEGG or MetaCyc, so a group may be only a fragment of its pathway.

- 2-Oxoglutarate + L-histidinol-phosphate <=> L-Glutamate + imidazole acetol-phosphate in the cytosol. 5-Amino-2-oxopentanoate:2-oxoglutarate aminotransferase (EC 2.6.1.9), encoded by BT_0202. KEGG R03243.
- L-Glutamate + 5-Formiminotetrahydrofolate <=> Tetrahydrofolate + N-Formimino-L-glutamate in the cytosol. 5-Formiminotetrahydrofolate:L-glutamate N-formiminotransferase (EC 2.1.2.5), encoded by BT_2693. KEGG R02287.
- ATP + PRPP => PPi + H+ + Phosphoribosyl-ATP in the cytosol. 1-(5-phospho-D-ribosyl)-ATP:diphosphate phospho-alpha-D-ribosyl-transferase (EC 2.4.2.17), encoded by BT_0200. KEGG R01071.
- H2O + Phosphoribosyl-ATP => PPi + 2 H+ + Phosphoribosyl-AMP in the cytosol. Phosphoribosyl-ATP pyrophosphohydrolase (EC 3.6.1.31), encoded by BT_1377. KEGG R04035.
- H2O + Phosphoribosyl-AMP <=> phosphoribosylformiminoaicar-phosphate in the cytosol. 1-(5-phospho-D-ribosyl)-AMP 1,6-hydrolase (EC 3.5.4.19), encoded by BT_1377. KEGG R04037.
- H+ + phosphoribosylformiminoaicar-phosphate <=> phosphoribulosylformimino-AICAR-phosphate in the cytosol. N-(5'-Phospho-D-ribosylformimino)-5-amino-1- (5''-phospho-D-ribosyl)-4-imidazolecarboxamide ketol-isomerase (EC 5.3.1.16), encoded by BT_1379. KEGG R04640.
- L-Glutamine + phosphoribulosylformimino-AICAR-phosphate => L-Glutamate + 2 H+ + D-erythro-imidazol-glycerol-phosphate + AICAR in the cytosol. Imidazole-glycerol-3-phosphate synthase (EC 2.4.2.-, 4.1.3.-, 4.3.2.10), encoded by BT_1380 and BT_1378. KEGG R04558.
- D-erythro-imidazol-glycerol-phosphate => H2O + imidazole acetol-phosphate in the cytosol. D-erythro-1-(Imidazol-4-yl)glycerol 3-phosphate hydro-lyase (EC 4.2.1.19), encoded by BT_0203. KEGG R03457.
- H2O + L-histidinol-phosphate => Phosphate + L-Histidinol in the cytosol. L-Histidinol-phosphate phosphohydrolase (EC 3.1.3.15), encoded by BT_0203. KEGG R03013.
- NAD + L-Histidinol <=> NADH + H+ + L-Histidinal in the cytosol. L-Histidinol:NAD+ oxidoreductase (EC 1.1.1.23), encoded by BT_0201. KEGG R03012.
- H2O + NAD + L-Histidinal => NADH + 2 H+ + L-Histidine in the cytosol. L-Histidinal:NAD+ oxidoreductase (EC 1.1.1.23), encoded by BT_0201. KEGG R01163.
- L-Histidine => NH3 + Urocanate in the cytosol. L-histidine ammonia-lyase (urocanate-forming) (EC 4.3.1.3), encoded by BT_2690. KEGG R01168.
- H+ + 4-Imidazolone-5-propanoate <=> H2O + Urocanate in the cytosol. 4,5-Dihydro-4-oxo-5-imidazolepropanoate hydro-lyase (EC 4.2.1.49), encoded by BT_2694. KEGG R02914.
- H2O + H+ + 4-Imidazolone-5-propanoate => N-Formimino-L-glutamate in the cytosol. 4-imidazolone-5-propanoate amidohydrolase (EC 3.5.2.7), encoded by BT_2692. KEGG R02288.

Genes: BT_0202, BT_2690, BT_0200, BT_0203, BT_0201, BT_1377, BT_1379, BT_2692, BT_1380, BT_1378, BT_2694, BT_2693